One subsystem of Coxiella burnetii RSA 493 SEED model (ModelSEED/ProjectNotebooks), a genome-scale metabolic model of Coxiella burnetii RSA 493: 3 reactions and 2 genes.

- H2O + Inositol 4-phosphate => Phosphate + H+ + L-Inositol in the cytosol. myo-Inositol 4-phosphate phosphahydrolase (EC 3.1.3.25), encoded by peg.1076.
- H2O + Inositol 3-phosphate => Phosphate + H+ + L-Inositol in the cytosol. 1D-myo-Inositol 3-phosphate phosphahydrolase (EC 3.1.3.25), encoded by peg.1076.
- NAD + CoA + 3-Oxopropanoate <=> NADH + CO2 + Acetyl-CoA in the cytosol. 3-Oxopropanoate:NAD+ oxidoreductase (decarboxylating, (EC 1.2.1.18), encoded by peg.884.

Subsystem: Inositol catabolism